One subsystem of EMBL GEMs Corynebacterium aurimucosum 1237 CAUR, a genome-scale metabolic model of Corynebacterium aurimucosum 1237 CAUR: 14 reactions and 11 genes.
The model file names no subsystems; reactions are grouped by the subsystem or pathway that their identifiers have in BiGG, VMH, KEGG or MetaCyc, so a group may be only a fragment of its pathway.

reaction | equation | compartment | EC | gene rule | PMID
Acetolactate synthase | H+ + 2 Pyruvate => (S)-2-Acetolactate + CO2 | cytosol | 2.2.1.6 | WP_049360957.1 and WP_080971261.1 | -
Dihydroxy-acid dehydratase (2,3-dihydroxy-3-methylbutanoate) | (R)-2,3-Dihydroxy-3-methylbutanoate => 3-Methyl-2-oxobutanoate + H2O | cytosol | 4.2.1.9 | WP_049361340.1 | -
2-isopropylmalate synthase | 3-Methyl-2-oxobutanoate + Acetyl-CoA + H2O => 3-Carboxy-3-hydroxy-4-methylpentanoate + CoA + H+ | cytosol | 2.3.3.13 | WP_049358850.1 | -
2-isopropylmalate hydratase | 2-Isopropylmaleate + H2O <=> 3-Carboxy-3-hydroxy-4-methylpentanoate | cytosol | 4.2.1.33 | WP_049358500.1 and WP_049358501.1 | -
Valine transaminase | 2-Oxoglutarate + L-Valine <=> 3-Methyl-2-oxobutanoate + L-Glutamate | cytosol | 2.6.1.6 | WP_049361251.1 | -
Isoleucine transaminase | 2-Oxoglutarate + L-Isoleucine <=> (S)-3-Methyl-2-oxopentanoate + L-Glutamate | cytosol | 2.6.1.42 | WP_049361251.1 | -
Leucine transaminase | 2-Oxoglutarate + L-Leucine <=> 4-Methyl-2-oxopentanoate + L-Glutamate | cytosol | 2.6.1.67 | WP_049361251.1 | -
3-isopropylmalate dehydrogenase | 3-Carboxy-2-hydroxy-4-methylpentanoate + NAD+ => 3-Carboxy-4-methyl-2-oxopentanoate + H+ + NADH | cytosol | 1.1.1.85 | WP_049360952.1 | -
2-Oxo-4-methyl-3-carboxypentanoate decarboxylation | 3-Carboxy-4-methyl-2-oxopentanoate + H+ => 4-Methyl-2-oxopentanoate + CO2 | cytosol | 1.1.1.85 | none (spontaneous) | -
3-isopropylmalate dehydratase | 3-Carboxy-2-hydroxy-4-methylpentanoate <=> 2-Isopropylmaleate + H2O | cytosol | 4.2.1.33 | WP_049358500.1 and WP_049358501.1 | -
L-threonine deaminase | L-Threonine => 2-Oxobutanoate + Ammonium | cytosol | 4.3.1.19 | WP_049361099.1 or WP_049361231.1 | -
2-aceto-2-hydroxybutanoate synthase | 2-Oxobutanoate + H+ + Pyruvate => (S)-2-Aceto-2-hydroxybutanoate + CO2 | cytosol | 2.2.1.6 | - | -
Ketol-acid reductoisomerase (2-Acetolactate) | (S)-2-Aceto-2-hydroxybutanoate + H+ + NADPH <=> (R)-2,3-Dihydroxy-3-methylpentanoate + NADP+ | cytosol | 1.1.1.86 | WP_049360956.1 | -
Dihydroxy-acid dehydratase (2,3-dihydroxy-3-methylpentanoate) | (R)-2,3-Dihydroxy-3-methylpentanoate => (S)-3-Methyl-2-oxopentanoate + H2O | cytosol | 4.2.1.9 | WP_049361340.1 | -

Subsystem: Valine, leucine, and isoleucine metabolism